A KEGG organism pathway
Organism: Sagittula sp. MA-2 (Prokaryotes > Bacteria > Alphaproteobacteria > Sagittula) (part 6 of 9)
Genes are placed on KEGG's reference pathway by orthology. The organism may not use every step.

## Further reactions
* trans-3-Hydroxycinnamate <=> trans-2,3-Dihydroxycinnamate. trans-3-Hydroxycinnamate + Oxygen + NADH + H+ <=> trans-2,3-Dihydroxycinnamate + H2O + NAD+ (R06787, EC 1.14.13.127). Catalysed by 3-(3-hydroxy-phenyl)propionate hydroxylase: QNI11_13730.
* 3,4-Dihydroxy-L-phenylalanine <=> 4,5-seco-Dopa. 3,4-Dihydroxy-L-phenylalanine + Oxygen <=> 4,5-seco-Dopa (R08836, EC 1.13.11.-). Catalysed by 4,5-DOPA dioxygenase extradiol: ygiD (QNI11_27280).
* Coproporphyrin III <=> Fe-coproporphyrin III. Fe-coproporphyrin III + 2 H+ <=> Coproporphyrin III + Fe2+ (R11329, EC 4.99.1.9). Catalysed by protoporphyrin/coproporphyrin ferrochelatase: hemH.
* L-Tryptophan <=> L-Formylkynurenine. L-Tryptophan + Oxygen <=> L-Formylkynurenine (R00678, EC 1.13.11.11). Catalysed by tryptophan 2,3-dioxygenase: kynA (QNI11_13385).
* 3-Hydroxy-L-kynurenine <=> 3-Hydroxyanthranilate. 3-Hydroxy-L-kynurenine + H2O <=> 3-Hydroxyanthranilate + L-Alanine (R02668, EC 3.7.1.3). Catalysed by kynureninase: kynU (QNI11_13315).
* Nicotinate D-ribonucleotide <=> Deamino-NAD+. ATP + Nicotinate D-ribonucleotide <=> Diphosphate + Deamino-NAD+ (R03005, EC 2.7.7.18). Catalysed by nicotinate-nucleotide adenylyltransferase: QNI11_03675.
* Deamino-NAD+ <=> NAD+. ATP + Deamino-NAD+ + Ammonia <=> AMP + Diphosphate + NAD+ (R00189, EC 6.3.1.5). Catalysed by NAD+ synthase: QNI11_21130.
* Glycine <=> Iminoglycine. Glycine + Oxygen <=> Iminoglycine + Hydrogen peroxide (R07463, EC 1.4.3.19). Catalysed by glycine oxidase: QNI11_04060.
* (Z)-But-2-ene-1,2,3-tricarboxylate <=> (2S,3R)-3-Hydroxybutane-1,2,3-tricarboxylate. (2S,3R)-3-Hydroxybutane-1,2,3-tricarboxylate <=> (Z)-But-2-ene-1,2,3-tricarboxylate + H2O (R04425, EC 4.2.1.99). Catalysed by aconitate hydratase A / 2-methylisocitrate dehydratase: acnA.
* L-Galactose <=> L-Galactono-1,4-lactone. L-Galactose + NAD+ <=> L-Galactono-1,4-lactone + NADH + H+ (R07675, EC 1.1.1.122). Catalysed by D-threo-aldose 1-dehydrogenase: QNI11_03475, QNI11_27500.
* Oxaloacetate <=> L-Aspartate. L-Aspartate + 2-Oxoglutarate <=> Oxaloacetate + L-Glutamate (R00355, EC 2.6.1.1). Catalysed by aspartate aminotransferase: QNI11_01415, QNI11_24205; aspartate aminotransferase: QNI11_02085.
* Biphenyl <=> cis-2,3-Dihydro-2,3-dihydroxybiphenyl. Biphenyl + Oxygen + NADH + H+ <=> cis-2,3-Dihydro-2,3-dihydroxybiphenyl + NAD+ (R05263, EC 1.14.12.18). Catalysed by biphenyl 2,3-dioxygenase subunit alpha: QNI11_26445; biphenyl 2,3-dioxygenase subunit beta: QNI11_26440.
* Biphenyl <=> cis-2,3-Dihydro-2,3-dihydroxybiphenyl. Biphenyl + Oxygen + NADPH + H+ <=> cis-2,3-Dihydro-2,3-dihydroxybiphenyl + NADP+ (R05264, EC 1.14.12.18). Catalysed by biphenyl 2,3-dioxygenase subunit alpha: QNI11_26445; biphenyl 2,3-dioxygenase subunit beta: QNI11_26440.
* cis-2,3-Dihydro-2,3-dihydroxybiphenyl <=> Biphenyl-2,3-diol. cis-2,3-Dihydro-2,3-dihydroxybiphenyl + NAD+ <=> Biphenyl-2,3-diol + NADH + H+ (R05239, EC 1.3.1.56). Catalysed by cis-2,3-dihydrobiphenyl-2,3-diol dehydrogenase: hcaB (QNI11_26430).
* 4-Chlorobiphenyl <=> cis-2,3-Dihydro-2,3-dihydroxy-4'-chlorobiphenyl. 4-Chlorobiphenyl + Oxygen + NADH + H+ <=> cis-2,3-Dihydro-2,3-dihydroxy-4'-chlorobiphenyl + NAD+ (R05261, EC 1.14.12.18). Catalysed by biphenyl 2,3-dioxygenase subunit alpha: QNI11_26445; biphenyl 2,3-dioxygenase subunit beta: QNI11_26440.
* 4-Chlorobiphenyl <=> cis-2,3-Dihydro-2,3-dihydroxy-4'-chlorobiphenyl. 4-Chlorobiphenyl + Oxygen + NADPH + H+ <=> cis-2,3-Dihydro-2,3-dihydroxy-4'-chlorobiphenyl + NADP+ (R05262, EC 1.14.12.18). Catalysed by biphenyl 2,3-dioxygenase subunit alpha: QNI11_26445; biphenyl 2,3-dioxygenase subunit beta: QNI11_26440.
* cis-2,3-Dihydro-2,3-dihydroxy-4'-chlorobiphenyl <=> 2,3-Dihydroxy-4'-chlorobiphenyl. cis-2,3-Dihydro-2,3-dihydroxy-4'-chlorobiphenyl + NAD+ <=> 2,3-Dihydroxy-4'-chlorobiphenyl + NADH + H+ (R05241, EC 1.3.1.56). Catalysed by cis-2,3-dihydrobiphenyl-2,3-diol dehydrogenase: hcaB.
* Glycine <=> 5-Aminolevulinate. Succinyl-CoA + Glycine <=> 5-Aminolevulinate + CoA + CO2 (R00830, EC 2.3.1.37). Catalysed by 5-aminolevulinate synthase: hemA (QNI11_10635).
* Sirohydrochlorin <=> Siroheme. Siroheme + 2 H+ <=> Fe2+ + Sirohydrochlorin (R02864, EC 4.99.1.4). Catalysed by uroporphyrin-III C-methyltransferase / precorrin-2 dehydrogenase / sirohydrochlorin ferrochelatase: cysG.
* N-Acetyl-L-citrulline <=> L-Citrulline. N-Acetyl-L-citrulline + H2O <=> Acetate + L-Citrulline (R09107, EC 3.5.1.16). Catalysed by acetylornithine deacetylase: argE, QNI11_10035.
* Anthraniloyl-CoA <=> 2-Methylquinolin-4-ol. Anthraniloyl-CoA + 2 Malonyl-CoA <=> 2-Methylquinolin-4-ol + 3 CO2 + 3 CoA (R12049, EC 2.3.1.-). Catalysed by acyl carrier protein: QNI11_07770, QNI11_11505.
* Indoleglycerol phosphate <=> Indole. Indoleglycerol phosphate <=> Indole + D-Glyceraldehyde 3-phosphate (R02340, EC 4.2.1.20). Catalysed by tryptophan synthase alpha chain: trpA; tryptophan synthase beta chain: trpB.
* Nitrogen <=> Ammonia. 16 ATP + Nitrogen + 8 Reduced ferredoxin + 8 H+ + 16 H2O <=> 16 Orthophosphate + 16 ADP + 8 Oxidized ferredoxin + 2 Ammonia + Hydrogen (R05185, EC 1.18.6.1). Catalysed by nitrogenase molybdenum-iron protein alpha chain: nifD (QNI11_15105); nitrogenase iron protein NifH: nifH (QNI11_15100); nitrogenase molybdenum-iron protein beta chain: nifK (QNI11_15110).
* Acetate <=> Acetyl-CoA. ATP + Acetate + CoA <=> AMP + Diphosphate + Acetyl-CoA (R00235, EC 6.2.1.1). Catalysed by acetyl-CoA synthetase: acs (QNI11_05225), QNI11_12725, acs (QNI11_13800), QNI11_26095.
* L-Gulonate <=> L-Gulono-1,4-lactone. L-Gulono-1,4-lactone + H2O <=> L-Gulonate (R02933, EC 3.1.1.17). Catalysed by gluconolactonase: QNI11_03035, QNI11_27375.
* 5,10-Methylenetetrahydrofolate <=> 5-Methyltetrahydrofolate. 5-Methyltetrahydrofolate + NAD+ <=> 5,10-Methylenetetrahydrofolate + NADH + H+ (R07168, EC 1.5.1.54). Catalysed by methylenetetrahydrofolate reductase (NADH): metF (QNI11_06910), QNI11_10705.
* Thiamin monophosphate <=> Thiamine. Thiamin monophosphate + H2O <=> Thiamine + Orthophosphate (R02135, EC 3.1.3.1). Catalysed by alkaline phosphatase: QNI11_20665.
* Thiamine <=> Thiamin diphosphate. ATP + Thiamine <=> AMP + Thiamin diphosphate (R00619, EC 2.7.6.2). Catalysed by thiamine pyrophosphokinase: QNI11_14780.
* L-Tryptophan <=> Tryptamine. L-Tryptophan <=> Tryptamine + CO2 (R00685, EC 4.1.1.105, 4.1.1.28). Catalysed by aromatic-L-amino-acid/L-tryptophan decarboxylase: QNI11_14990.
* 2-trans,6-trans-Farnesal <=> Farnesoic acid. 2-trans,6-trans-Farnesal + NAD+ + H2O <=> Farnesoic acid + NADH + H+ (R08146, EC 1.2.1.3). Catalysed by aldehyde dehydrogenase (NAD+): QNI11_04165, QNI11_10215.
* (S)-Malate <=> Glyoxylate. (S)-Malate + CoA <=> Acetyl-CoA + H2O + Glyoxylate (R00472, EC 2.3.3.9). Catalysed by malate synthase: QNI11_21890.
* 2-Hydroxychromene-2-carboxylate <=> trans-o-Hydroxybenzylidenepyruvate. trans-o-Hydroxybenzylidenepyruvate <=> 2-Hydroxychromene-2-carboxylate (R05137, EC 5.99.1.4). Catalysed by 2-hydroxychromene-2-carboxylate isomerase: QNI11_26360.
* trans-o-Hydroxybenzylidenepyruvate <=> Salicylaldehyde. Salicylaldehyde + Pyruvate <=> trans-o-Hydroxybenzylidenepyruvate + H2O (R05136, EC 4.1.2.45). Catalysed by trans-o-hydroxybenzylidenepyruvate hydratase-aldolase: QNI11_26355.
* Starch <=> Maltodextrin. Starch + n H2O <=> (n+1) Maltodextrin (R11261, EC 3.2.1.68). Catalysed by isoamylase: glgX (QNI11_22540).
* L-Threonine <=> 2-Oxobutanoate. L-Threonine <=> 2-Oxobutanoate + Ammonia (R00996, EC 4.3.1.19). Catalysed by threonine dehydratase: QNI11_04205, QNI11_20100, ilvA.
* L-Tyrosine <=> Tyramine. L-Tyrosine <=> Tyramine + CO2 (R00736, EC 4.1.1.28). Catalysed by aromatic-L-amino-acid/L-tryptophan decarboxylase: QNI11_14990.
* Ammonia <=> L-Glutamine. ATP + L-Glutamate + Ammonia <=> ADP + Orthophosphate + L-Glutamine (R00253, EC 6.3.1.2). Catalysed by glutamine synthetase: QNI11_05535, glnA (QNI11_07675), QNI11_14870, QNI11_14880, QNI11_15140.
* Very-long-chain acyl-CoA <=> Very-long-chain alpha-carboxyacyl-CoA. ATP + Very-long-chain acyl-CoA + HCO3- <=> ADP + Orthophosphate + Very-long-chain alpha-carboxyacyl-CoA (R13256, EC 6.4.1.-). Catalysed by acetyl-CoA/propionyl-CoA/long-chain acyl-CoA carboxylase, biotin carboxylase, biotin carboxyl carrier protein: QNI11_26150, QNI11_27140.
* (2R)-3-Sulfolactate <=> 3-Sulfopyruvate. (2R)-3-Sulfolactate + NAD+ <=> 3-Sulfopyruvate + NADH + H+ (R07136, EC 1.1.1.37). Catalysed by malate dehydrogenase: mdh.
* L-Aspartate <=> Iminoaspartate. L-Aspartate + NAD+ <=> Iminoaspartate + NADH + H+ (R07410, EC 1.4.1.29). Catalysed by iminosuccinate reductase: QNI11_06645.
* 3-Oxopropanoate <=> Acetyl-CoA. 3-Oxopropanoate + CoA + NAD+ <=> Acetyl-CoA + CO2 + NADH + H+ (R00705, EC 1.2.1.18, 1.2.1.27). Catalysed by malonate-semialdehyde dehydrogenase (acetylating) / methylmalonate-semialdehyde dehydrogenase: QNI11_12920.
* 3-Oxopropanoate <=> Acetyl-CoA. 3-Oxopropanoate + CoA + NADP+ <=> Acetyl-CoA + CO2 + NADPH + H+ (R00706, EC 1.2.1.18). Catalysed by malonate-semialdehyde dehydrogenase (acetylating) / methylmalonate-semialdehyde dehydrogenase: QNI11_12920.
* O-Phospho-L-homoserine <=> L-Threonine. O-Phospho-L-homoserine + H2O <=> L-Threonine + Orthophosphate (R01466, EC 4.2.3.1). Catalysed by threonine synthase: thrC (QNI11_15675).
* Reduced FMN <=> FMN. Reduced FMN + NAD+ <=> FMN + NADH + H+ (R05705, EC 1.5.1.42). Catalysed by sulfoquinovose monooxygenase component: QNI11_00865.
* 2-Hydroxy-5-carboxymethylmuconate semialdehyde <=> 5-Carboxymethyl-2-hydroxymuconate. 2-Hydroxy-5-carboxymethylmuconate semialdehyde + NAD+ + H2O <=> 5-Carboxymethyl-2-hydroxymuconate + NADH + H+ (R04418, EC 1.2.1.60). Catalysed by 5-carboxymethyl-2-hydroxymuconic-semialdehyde dehydrogenase: hpaE (QNI11_15000).
* 5-Carboxymethyl-2-hydroxymuconate <=> 5-Carboxy-2-oxohept-3-enedioate (R04379, EC 5.3.3.10). Catalysed by 5-carboxymethyl-2-hydroxymuconate isomerase: QNI11_15005.
* Cyclohexane-1-carbonyl-CoA <=> Cyclohex-1-ene-1-carbonyl-CoA. Cyclohexane-1-carbonyl-CoA + Acceptor <=> Cyclohex-1-ene-1-carbonyl-CoA + Reduced acceptor (R05619, EC 1.3.-.-). Catalysed by cyclohexanecarboxyl-CoA dehydrogenase: QNI11_26045.
* 2-Hydroxycyclohexane-1-carbonyl-CoA <=> 2-Oxocyclohexane-1-carbonyl-CoA. 2-Hydroxycyclohexane-1-carbonyl-CoA + NAD+ <=> 2-Oxocyclohexane-1-carbonyl-CoA + NADH + H+ (R05582, EC 1.1.1.-). Catalysed by 2-hydroxycyclohexanecarboxyl-CoA dehydrogenase: QNI11_26100.
* Trimethylamine <=> 2-(Methylthio)ethanesulfonate. Trimethylamine + Coenzyme M <=> 2-(Methylthio)ethanesulfonate + Dimethylamine (R09124, EC 2.1.1.250). Catalysed by trimethylamine---corrinoid protein Co-methyltransferase: QNI11_09180, QNI11_10955, QNI11_17010.
* D-Galacturonate <=> D-Tagaturonate (R01983, EC 5.3.1.12). Catalysed by glucuronate isomerase: uxaC.
* Acetoacetate <=> (R)-3-Hydroxybutanoate. (R)-3-Hydroxybutanoate + NAD+ <=> Acetoacetate + NADH + H+ (R01361, EC 1.1.1.30). Catalysed by 3-hydroxybutyrate dehydrogenase: QNI11_09920.
* 3-Aminopropanal <=> beta-Alanine. 3-Aminopropanal + NAD+ + H2O <=> beta-Alanine + NADH + H+ (R00904, EC 1.2.1.3). Catalysed by aldehyde dehydrogenase (NAD+): QNI11_04165, QNI11_10215.
* GDP-mannose <=> GDP-4-dehydro-6-deoxy-D-mannose. GDP-mannose <=> GDP-4-dehydro-6-deoxy-D-mannose + H2O (R00888, EC 4.2.1.47). Catalysed by GDPmannose 4,6-dehydratase: gmd (QNI11_22670).
* S,S-Dimethyl-beta-propiothetin <=> Dimethyl sulfide + Acrylic acid (R02574, EC 4.4.1.3). Catalysed by dimethylpropiothetin dethiomethylase: QNI11_19720.
* 1D-myo-Inositol 3-phosphate <=> myo-Inositol. 1D-myo-Inositol 3-phosphate + H2O <=> myo-Inositol + Orthophosphate (R01187, EC 3.1.3.25). Catalysed by myo-inositol-1(or 4)-monophosphatase: QNI11_01430, QNI11_03960, QNI11_15990.
* N4-Acetylaminobutanal <=> 4-Acetamidobutanoate. N4-Acetylaminobutanal + NAD+ + H2O <=> 4-Acetamidobutanoate + NADH + H+ (R05050, EC 1.2.1.3). Catalysed by aldehyde dehydrogenase (NAD+): QNI11_04165, QNI11_10215.
* 5-Hydroxy-L-tryptophan <=> Serotonin. 5-Hydroxy-L-tryptophan <=> Serotonin + CO2 (R02701, EC 4.1.1.28). Catalysed by aromatic-L-amino-acid/L-tryptophan decarboxylase: QNI11_14990.
* 3,4-Dihydroxy-L-phenylalanine <=> Dopamine. 3,4-Dihydroxy-L-phenylalanine <=> Dopamine + CO2 (R02080, EC 4.1.1.28). Catalysed by aromatic-L-amino-acid/L-tryptophan decarboxylase: QNI11_14990.
* 1-Acyl-sn-glycerol 3-phosphate <=> Phosphatidate. Phosphatidate + CoA <=> 1-Acyl-sn-glycerol 3-phosphate + Acyl-CoA (R02241, EC 2.3.1.51). Catalysed by 1-acyl-sn-glycerol-3-phosphate acyltransferase: QNI11_04475.
* 2,5-Dioxopentanoate <=> 2-Oxoglutarate. 2,5-Dioxopentanoate + NADP+ + H2O <=> 2-Oxoglutarate + NADPH + H+ (R00264, EC 1.2.1.26, 1.2.1.3). Catalysed by aldehyde dehydrogenase (NAD+): QNI11_04165, QNI11_10215; 2,5-dioxopentanoate dehydrogenase: QNI11_19180.
* (S)-1-Pyrroline-5-carboxylate <=> L-Proline. L-Proline + NAD+ <=> (S)-1-Pyrroline-5-carboxylate + NADH + H+ (R01248, EC 1.5.1.2). Catalysed by pyrroline-5-carboxylate reductase: proC, QNI11_14515.
* Ectoine <=> N(alpha)-Acetyl-L-2,4-diaminobutyrate. Ectoine + H2O <=> N(alpha)-Acetyl-L-2,4-diaminobutyrate (R09800, EC 3.5.4.44). Catalysed by ectoine hydrolase: QNI11_04275.
* Prephenate <=> 3-(4-Hydroxyphenyl)pyruvate. Prephenate + NAD+ <=> 3-(4-Hydroxyphenyl)pyruvate + CO2 + NADH + H+ (R01728, EC 1.3.1.12). Catalysed by cyclohexadieny/prephenate dehydrogenase: QNI11_20980.
* L-Arogenate <=> L-Tyrosine. L-Arogenate + NAD+ <=> L-Tyrosine + CO2 + NADH + H+ (R00732, EC 1.3.1.43). Catalysed by cyclohexadieny/prephenate dehydrogenase: QNI11_20980.
* alpha-D-Glucose 6-phosphate <=> D-Glucose 1-phosphate. D-Glucose 1-phosphate <=> alpha-D-Glucose 6-phosphate (R00959, EC 5.4.2.2). Catalysed by phosphoglucomutase: QNI11_22530.
* Pectin <=> Pectate. Pectin + n H2O <=> n Methanol + Pectate (R02362, EC 3.1.1.11). Catalysed by pectinesterase: QNI11_13620.
* Digalacturonate <=> D-Galacturonate. Digalacturonate + H2O <=> 2 D-Galacturonate (R07413, EC 3.2.1.67). Catalysed by galacturan 1,4-alpha-galacturonidase: QNI11_13655.
* L-Arogenate <=> L-Phenylalanine. L-Arogenate <=> L-Phenylalanine + H2O + CO2 (R00691, EC 4.2.1.51). Catalysed by prephenate dehydratase: QNI11_04925.
* UDP-glucose <=> UDP-6-sulfoquinovose. UDP-glucose + Sulfite <=> UDP-6-sulfoquinovose + H2O (R05775, EC 3.13.1.1). Catalysed by UDP-sulfoquinovose synthase: QNI11_12465.
* 6-Dehydro-D-glucose <=> D-Glucose. D-Glucose + NADP+ <=> 6-Dehydro-D-glucose + NADPH + H+ (R12997, EC 1.1.1.432). Catalysed by 6-dehydroglucose reductase: QNI11_00870.
* L-Ornithine <=> Putrescine. L-Ornithine <=> Putrescine + CO2 (R00670, EC 4.1.1.17). Catalysed by ornithine decarboxylase: QNI11_07130.
* Choline <=> Betaine aldehyde. Choline + Acceptor <=> Betaine aldehyde + Reduced acceptor (R01025, EC 1.1.99.1). Catalysed by choline dehydrogenase: betA (QNI11_14440).
* Methanol <=> Formaldehyde. Methanol + 2 Ferricytochrome cL <=> Formaldehyde + 2 Ferrocytochrome cL + 2 H+ (R01146, EC 1.1.2.10). Catalysed by lanthanide-dependent methanol dehydrogenase: QNI11_23525.
* Hexadecanoic acid <=> Palmitoyl-CoA. ATP + Hexadecanoic acid + CoA <=> AMP + Palmitoyl-CoA + Diphosphate (R01280, EC 6.2.1.3). Catalysed by long-chain-fatty-acid---CoA ligase: QNI11_03870, QNI11_05215, QNI11_25870.
* Ubiquinone + NADH + H+ => Ubiquinol + NAD+. Ubiquinone + NADH + H+ + 4 H+ <=> Ubiquinol + NAD+ + 4 H+ (R11945, EC 7.1.1.2). Catalysed by NADH-quinone oxidoreductase subunit A: QNI11_12660; NADH-quinone oxidoreductase subunit B: QNI11_12655; NADH-quinone oxidoreductase subunit C: QNI11_12645; NADH-quinone oxidoreductase subunit D: QNI11_12640; NADH-quinone oxidoreductase subunit F: nuoF (QNI11_12610); NADH-quinone oxidoreductase subunit G: nuoG (QNI11_12585); NADH-quinone oxidoreductase subunit H: nuoH (QNI11_12575); NADH-quinone oxidoreductase subunit I: nuoI (QNI11_12565); NADH-quinone oxidoreductase subunit J: QNI11_12555; NADH-quinone oxidoreductase subunit K: nuoK (QNI11_12545); NADH-quinone oxidoreductase subunit L: nuoL (QNI11_12540); NADH-quinone oxidoreductase subunit M: QNI11_12535; NADH-quinone oxidoreductase subunit N: nuoN (QNI11_12530).
* D-Ribose 5-phosphate <=> 5-Phospho-alpha-D-ribose 1-diphosphate. ATP + D-Ribose 5-phosphate <=> AMP + 5-Phospho-alpha-D-ribose 1-diphosphate (R01049, EC 2.7.6.1). Catalysed by ribose-phosphate pyrophosphokinase: QNI11_18560.
* Thiosulfate <=> Sulfate. Thiosulfate + 5 H2O + 8 Ferricytochrome c <=> 2 Sulfate + 8 Ferrocytochrome c + 10 H+ (R10151). Catalysed by L-cysteine S-thiosulfotransferase: soxA (QNI11_05135); L-cysteine S-thiosulfotransferase: soxX (QNI11_05120); S-sulfosulfanyl-L-cysteine sulfohydrolase: soxB (QNI11_05140); sulfane dehydrogenase subunit SoxC: soxC (QNI11_05145); sulfur-oxidizing protein SoxY: soxY (QNI11_05125), QNI11_23500, QNI11_23555; sulfur-oxidizing protein SoxZ: soxZ (QNI11_05130); S-disulfanyl-L-cysteine oxidoreductase SoxD: QNI11_05150.
* 2-Oxoadipate <=> Glutaryl-CoA. 2-Oxoadipate + CoA + NAD+ <=> Glutaryl-CoA + CO2 + NADH + H+ (R01933, EC 1.2.1.-). Catalysed by dihydrolipoyl dehydrogenase: lpdA, QNI11_22885; 2-oxoglutarate dehydrogenase E2 component (dihydrolipoamide succinyltransferase): odhB.
* 3-Dehydroshikimate <=> 3,4-Dihydroxybenzoate. 3-Dehydroshikimate <=> 3,4-Dihydroxybenzoate + H2O (R01627, EC 4.2.1.118). Catalysed by 3-dehydroshikimate dehydratase: QNI11_11810.
* Malonyl-[acyl-carrier protein] + Hexadecanoyl-[acp] <=> 3-Oxostearoyl-[acp]. Hexadecanoyl-[acp] + Malonyl-[acyl-carrier protein] <=> 3-Oxostearoyl-[acp] + Acyl-carrier protein + CO2 (R07762, EC 2.3.1.179, 2.3.1.41). Catalysed by 3-oxoacyl-[acyl-carrier-protein] synthase I: fabB; 3-oxoacyl-[acyl-carrier-protein] synthase II: fabF.
* 3-Oxostearoyl-[acp] <=> (3R)-3-Hydroxyoctadecanoyl-[acyl-carrier protein]. 3-Oxostearoyl-[acp] + NADPH + H+ <=> (3R)-3-Hydroxyoctadecanoyl-[acyl-carrier protein] + NADP+ (R07763, EC 1.1.1.100). Catalysed by 3-oxoacyl-[acyl-carrier protein] reductase: fabG, QNI11_08365, QNI11_13520, QNI11_18720, QNI11_26175, QNI11_27165.
* (3R)-3-Hydroxyoctadecanoyl-[acyl-carrier protein] <=> (2E)-Octadecenoyl-[acp]. (3R)-3-Hydroxyoctadecanoyl-[acyl-carrier protein] <=> (2E)-Octadecenoyl-[acp] + H2O (R07764, EC 2.3.1.-, 4.2.1.-). Catalysed by 3-hydroxyacyl-[acyl-carrier-protein] dehydratase: fabZ.
* (2E)-Octadecenoyl-[acp] <=> Octadecanoyl-[acyl-carrier protein]. (2E)-Octadecenoyl-[acp] + NADH + H+ <=> Octadecanoyl-[acyl-carrier protein] + NAD+ (R07765, EC 1.3.1.9). Catalysed by enoyl-[acyl-carrier protein] reductase I: QNI11_01505, fabI.
* Retinol <=> Retinal. Retinol + NAD+ <=> Retinal + NADH + H+ (R02124, EC 1.1.1.1). Catalysed by S-(hydroxymethyl)glutathione dehydrogenase / alcohol dehydrogenase: QNI11_20595, QNI11_23540; alcohol dehydrogenase, propanol-preferring: QNI11_20590.
* CoA <=> Acyl-carrier protein. CoA + Apo-[acyl-carrier protein] <=> Adenosine 3',5'-bisphosphate + Acyl-carrier protein (R01625, EC 2.7.8.7). Catalysed by holo-[acyl-carrier protein] synthase: acpS (QNI11_02500).
* Pantetheine 4'-phosphate <=> Dephospho-CoA. Dephospho-CoA + H2O <=> Pantetheine 4'-phosphate + AMP (R03036, EC 3.6.1.9). Catalysed by nucleoside triphosphate diphosphatase: mazG (QNI11_07780).
* Acetyl-CoA <=> Malonyl-CoA. Malonyl-CoA <=> Acetyl-CoA + CO2 (R00233, EC 4.1.1.9). Catalysed by malonyl-CoA decarboxylase: QNI11_11955.
* Acetoacetyl-CoA <=> Acetoacetate. Succinyl-CoA + Acetoacetate <=> Succinate + Acetoacetyl-CoA (R00410, EC 2.8.3.5). Catalysed by 3-oxoacid CoA-transferase subunit A: QNI11_15605; 3-oxoacid CoA-transferase subunit B: QNI11_15600.
* Acetoacetyl-CoA <=> (S)-3-Hydroxybutanoyl-CoA. (S)-3-Hydroxybutanoyl-CoA + NADP+ <=> Acetoacetyl-CoA + NADPH + H+ (R01976, EC 1.1.1.157). Catalysed by 3-hydroxybutyryl-CoA dehydrogenase: QNI11_00240.
* (S)-3-Hydroxybutanoyl-CoA <=> (R)-3-Hydroxybutanoyl-CoA (R03276, EC 5.1.2.3). Catalysed by 3-hydroxyacyl-CoA dehydrogenase / enoyl-CoA hydratase / 3-hydroxybutyryl-CoA epimerase: QNI11_02830, QNI11_05945, QNI11_16885.
* (R)-3-Hydroxybutanoyl-CoA <=> Poly-beta-hydroxybutyrate. n (R)-3-Hydroxybutanoyl-CoA <=> Poly-beta-hydroxybutyrate + n CoA (R04254, EC 2.3.1.304). Catalysed by poly[(R)-3-hydroxyalkanoate] polymerase subunit PhaC: phaC (QNI11_15585).
* Poly-beta-hydroxybutyrate <=> (R)-3-((R)-3-Hydroxybutanoyloxy)butanoate. Poly-beta-hydroxybutyrate + H2O <=> Poly[(R)-3-hydroxybutanoate]x + (R)-3-((R)-3-Hydroxybutanoyloxy)butanoate (R05118, EC 3.1.1.75). Catalysed by poly(3-hydroxybutyrate) depolymerase: phaZ (QNI11_10585), phaZ (QNI11_15580).
* 3-Oxopropanoate <=> beta-Alanine. beta-Alanine + 2-Oxoglutarate <=> 3-Oxopropanoate + L-Glutamate (R00908, EC 2.6.1.19). Catalysed by 4-aminobutyrate aminotransferase / (S)-3-amino-2-methylpropionate transaminase / 5-aminovalerate transaminase: gabT.
* Propanoyl-CoA <=> Propanoyl phosphate. Propanoyl-CoA + Orthophosphate <=> Propanoyl phosphate + CoA (R00921, EC 2.3.1.8). Catalysed by phosphate acetyltransferase: QNI11_22095.
* Methylmalonate <=> (R)-Methylmalonyl-CoA. Methylmalonate + CoA + ATP <=> (R)-Methylmalonyl-CoA + AMP + Diphosphate (R03383, EC 6.2.1.-). Catalysed by malonyl-CoA/methylmalonyl-CoA synthetase: QNI11_06680, QNI11_11950.
* 2,5-Dichloro-4-oxohex-2-enedioate <=> 2,5-Dichloro-carboxymethylenebut-2-en-4-olide. 2,5-Dichloro-carboxymethylenebut-2-en-4-olide + H2O <=> 2,5-Dichloro-4-oxohex-2-enedioate (R06835, EC 3.1.1.45). Catalysed by carboxymethylenebutenolidase: yghX (QNI11_05050).
* Glyoxylate + L-Aspartate <=> Oxaloacetate + Glycine. Glycine + Oxaloacetate <=> Glyoxylate + L-Aspartate (R00373, EC 2.6.1.35). Catalysed by glycine---oxaloacetate transaminase: QNI11_06630.
* L-Glutamate <=> L-Glutamine. L-Glutamine + H2O <=> L-Glutamate + Ammonia (R00256, EC 3.5.1.2, 6.3.5.5). Catalysed by glutaminase: QNI11_02100; carbamoyl-phosphate synthase large subunit: carB; carbamoyl-phosphate synthase small subunit: carA; phosphoribosylformylglycinamidine synthase subunit PurQ / glutaminase: purQ.
* L-Glutamate <=> D-Glutamate (R00260, EC 5.1.1.3). Catalysed by glutamate racemase: murI (QNI11_08420).
* 2-Oxoglutarate <=> L-Glutamate. 2 L-Glutamate + NADP+ <=> L-Glutamine + 2-Oxoglutarate + NADPH + H+ (R00114, EC 1.4.1.13). Catalysed by glutamate synthase (NADPH) large chain: gltB; glutamate synthase (NADPH) small chain: QNI11_02155.
* L-Glutamate <=> (S)-1-Pyrroline-5-carboxylate. (S)-1-Pyrroline-5-carboxylate + NAD+ + 2 H2O <=> L-Glutamate + NADH + H+ (R00707, EC 1.2.1.88). Catalysed by RHH-type transcriptional regulator, proline utilization regulon repressor / proline dehydrogenase / delta 1-pyrroline-5-carboxylate dehydrogenase: putA.
* 2-Oxoglutarate <=> L-Glutamate. L-Glutamate + NAD+ + H2O <=> 2-Oxoglutarate + Ammonia + NADH + H+ (R00243, EC 1.4.1.3). Catalysed by glutamate dehydrogenase (NAD(P)+): QNI11_04975.
* Glyoxylate <=> Glycolate. Glycolate + NADP+ <=> Glyoxylate + NADPH + H+ (R00465, EC 1.1.1.79). Catalysed by glyoxylate/hydroxypyruvate reductase: QNI11_04735, QNI11_24735.
* (4R)-4-Hydroxy-2-oxoglutarate <=> L-erythro-4-Hydroxyglutamate. L-erythro-4-Hydroxyglutamate + 2-Oxoglutarate <=> (4R)-4-Hydroxy-2-oxoglutarate + L-Glutamate (R05052, EC 2.6.1.1). Catalysed by aspartate aminotransferase: QNI11_01415, QNI11_24205; aspartate aminotransferase: QNI11_02085.
* L-erythro-4-Hydroxyglutamate <=> L-1-Pyrroline-3-hydroxy-5-carboxylate. L-1-Pyrroline-3-hydroxy-5-carboxylate + NAD+ + 2 H2O <=> L-erythro-4-Hydroxyglutamate + NADH + H+ (R04444, EC 1.2.1.88). Catalysed by RHH-type transcriptional regulator, proline utilization regulon repressor / proline dehydrogenase / delta 1-pyrroline-5-carboxylate dehydrogenase: putA.
* L-erythro-4-Hydroxyglutamate <=> L-1-Pyrroline-3-hydroxy-5-carboxylate. L-1-Pyrroline-3-hydroxy-5-carboxylate + NADP+ + 2 H2O <=> L-erythro-4-Hydroxyglutamate + NADPH + H+ (R04445, EC 1.2.1.88). Catalysed by RHH-type transcriptional regulator, proline utilization regulon repressor / proline dehydrogenase / delta 1-pyrroline-5-carboxylate dehydrogenase: putA.
* L-erythro-4-Hydroxyglutamate <=> L-4-Hydroxyglutamate semialdehyde. L-erythro-4-Hydroxyglutamate + NADH + H+ <=> L-4-Hydroxyglutamate semialdehyde + NAD+ + H2O (R05051, EC 1.2.1.88). Catalysed by RHH-type transcriptional regulator, proline utilization regulon repressor / proline dehydrogenase / delta 1-pyrroline-5-carboxylate dehydrogenase: putA.
* (4R)-4-Hydroxy-2-oxoglutarate <=> L-erythro-4-Hydroxyglutamate. D-Aspartate + (4R)-4-Hydroxy-2-oxoglutarate <=> Oxaloacetate + L-erythro-4-Hydroxyglutamate (R05053, EC 2.6.1.21). Catalysed by D-alanine transaminase: QNI11_18080.
* Glyoxylate <=> Glycolate. Glycolate + Acceptor <=> Glyoxylate + Reduced acceptor (R00476, EC 1.1.99.14). Catalysed by glycolate dehydrogenase FAD-linked subunit: QNI11_22225; glycolate dehydrogenase FAD-binding subunit: QNI11_22220; glycolate dehydrogenase iron-sulfur subunit: glcF.
* L-Serine + Glyoxylate <=> Glycine + Hydroxypyruvate. L-Serine + Pyruvate <=> Hydroxypyruvate + L-Alanine (R00585, EC 2.6.1.51). Catalysed by alanine-glyoxylate transaminase / serine-glyoxylate transaminase / serine-pyruvate transaminase: QNI11_15860, QNI11_16170.
* Pyridoxine <=> Pyridoxine phosphate. ATP + Pyridoxine <=> ADP + Pyridoxine phosphate (R01909, EC 2.7.1.35). Catalysed by pyridoxine kinase: QNI11_02870.
* Glycine <=> L-Threonine. L-Threonine <=> Glycine + Acetaldehyde (R00751, EC 4.1.2.48). Catalysed by threonine aldolase: QNI11_02735.
* alpha-Aminopropiononitrile <=> Alanine. alpha-Aminopropiononitrile + 2 H2O <=> Alanine + Ammonia (R03542, EC 3.5.5.1). Catalysed by nitrilase: QNI11_24595.
* gamma-Amino-gamma-cyanobutanoate <=> Glutamate. gamma-Amino-gamma-cyanobutanoate + 2 H2O <=> Glutamate + Ammonia (R01887, EC 3.5.5.1). Catalysed by nitrilase: QNI11_24595.
* L-Aspartate <=> D-Aspartate (R00491, EC 5.1.1.13). Catalysed by aspartate racemase: QNI11_14580, QNI11_17085.
* Acetate <=> Acetyl adenylate. ATP + Acetate <=> Diphosphate + Acetyl adenylate (R00316, EC 6.2.1.1). Catalysed by acetyl-CoA synthetase: acs, QNI11_12725, QNI11_26095.
* Acetyl adenylate <=> Acetyl-CoA. Acetyl adenylate + CoA <=> AMP + Acetyl-CoA (R00236, EC 6.2.1.1). Catalysed by acetyl-CoA synthetase: acs, QNI11_12725, QNI11_26095.
* Acetaldehyde <=> Acetate. Acetaldehyde + NAD+ + H2O <=> Acetate + NADH + H+ (R00710, EC 1.2.1.3). Catalysed by aldehyde dehydrogenase (NAD+): QNI11_04165, QNI11_10215.
* Methylphosphonate <=> alpha-D-Ribose 1-methylphosphonate 5-triphosphate. ATP + Methylphosphonate <=> alpha-D-Ribose 1-methylphosphonate 5-triphosphate + Adenine (R10185, EC 2.7.8.37). Catalysed by alpha-D-ribose 1-methylphosphonate 5-triphosphate synthase subunit PhnL: phnL (QNI11_16450); alpha-D-ribose 1-methylphosphonate 5-triphosphate synthase subunit PhnI: QNI11_16475; alpha-D-ribose 1-methylphosphonate 5-triphosphate synthase subunit PhnH: phnH (QNI11_16480); alpha-D-ribose 1-methylphosphonate 5-triphosphate synthase subunit PhnG: phnG (QNI11_16485).
* alpha-D-Ribose 1-methylphosphonate 5-triphosphate <=> alpha-D-Ribose 1-methylphosphonate 5-phosphate. alpha-D-Ribose 1-methylphosphonate 5-triphosphate + H2O <=> alpha-D-Ribose 1-methylphosphonate 5-phosphate + Diphosphate (R10186, EC 3.6.1.63). Catalysed by alpha-D-ribose 1-methylphosphonate 5-triphosphate diphosphatase: QNI11_02780, QNI11_16435, QNI11_19785.
* alpha-D-Ribose 1-methylphosphonate 5-phosphate <=> alpha-D-Ribose 1,2-cyclic phosphate 5-phosphate. alpha-D-Ribose 1-methylphosphonate 5-phosphate + S-Adenosyl-L-methionine + Reduced acceptor <=> alpha-D-Ribose 1,2-cyclic phosphate 5-phosphate + Methane + L-Methionine + 5'-Deoxyadenosine + Acceptor (R10204, EC 4.7.1.1). Catalysed by alpha-D-ribose 1-methylphosphonate 5-phosphate C-P lyase: QNI11_16465.
* alpha-D-Ribose 1,2-cyclic phosphate 5-phosphate <=> D-Ribose 1,5-bisphosphate. alpha-D-Ribose 1,2-cyclic phosphate 5-phosphate + H2O <=> D-Ribose 1,5-bisphosphate (R10205, EC 3.1.4.55). Catalysed by phosphoribosyl 1,2-cyclic phosphate phosphodiesterase: QNI11_14760.
* D-Ribose 1,5-bisphosphate <=> 5-Phospho-alpha-D-ribose 1-diphosphate. D-Ribose 1,5-bisphosphate + ATP <=> 5-Phospho-alpha-D-ribose 1-diphosphate + ADP (R06836, EC 2.7.4.23). Catalysed by ribose 1,5-bisphosphokinase: phnN (QNI11_16445).
* (S)-Lactate <=> Lactoyl-CoA. Lactoyl-CoA + Propanoate <=> (S)-Lactate + Propanoyl-CoA (R01449, EC 2.8.3.1). Catalysed by propionate CoA-transferase: QNI11_27480.
* Pyruvate <=> (R)-Lactate. (R)-Lactate + 2 Ferricytochrome c <=> Pyruvate + 2 Ferrocytochrome c + 2 H+ (R00197, EC 1.1.2.4). Catalysed by D-lactate dehydrogenase (cytochrome): QNI11_06770, QNI11_14640.
* Pyruvate <=> Acetyl-CoA. Pyruvate + CoA + NAD+ <=> Acetyl-CoA + CO2 + NADH + H+ (R00209, EC 1.2.1.104). Catalysed by pyruvate dehydrogenase E1 component subunit alpha: pdhA (QNI11_08040); pyruvate dehydrogenase E1 component subunit beta: QNI11_08030; pyruvate dehydrogenase E1 component: aceE (QNI11_20360), mdeB (QNI11_24435); dihydrolipoyl dehydrogenase: lpdA, QNI11_22885; pyruvate dehydrogenase E2 component (dihydrolipoyllysine-residue acetyltransferase): QNI11_08020, aceF (QNI11_20355), QNI11_24430.
* Pyruvate <=> (S)-Lactate. (S)-Lactate + NAD+ <=> Pyruvate + NADH + H+ (R00703, EC 1.1.1.27). Catalysed by L-lactate dehydrogenase: QNI11_19375.
* Pyruvate <=> L-Cysteine. L-Cysteine + H2O <=> Hydrogen sulfide + Pyruvate + Ammonia (R00782, EC 4.4.1.13). Catalysed by cysteine-S-conjugate beta-lyase: QNI11_02600.
* L-Cystine <=> Thiocysteine. L-Cystine + H2O <=> Pyruvate + Ammonia + Thiocysteine (R02408, EC 4.4.1.13). Catalysed by cysteine-S-conjugate beta-lyase: QNI11_02600.
* L-Cysteate <=> 3-Sulfopyruvate. L-Cysteate + 2-Oxoglutarate <=> 3-Sulfopyruvate + L-Glutamate (R02433, EC 2.6.1.1). Catalysed by aspartate aminotransferase: QNI11_01415, QNI11_24205; aspartate aminotransferase: QNI11_02085.
* L-Cysteate <=> Pyruvate. L-Cysteate + H2O <=> Pyruvate + HSO3- + Ammonia (R07634, EC 4.4.1.25). Catalysed by L-cysteate sulfo-lyase: QNI11_17080.
* Pyruvate <=> D-Alanine. D-Alanine + 2-Oxoglutarate <=> Pyruvate + D-Glutamate (R01148, EC 2.6.1.21). Catalysed by D-alanine transaminase: QNI11_18080.
* D-Alanine <=> D-Alanyl-D-alanine. ATP + 2 D-Alanine <=> ADP + Orthophosphate + D-Alanyl-D-alanine (R01150, EC 6.3.2.4). Catalysed by D-alanine-D-alanine ligase: QNI11_14680.
* Pyruvate <=> D-Alanine. D-Amino acid + Pyruvate <=> 2-Oxo acid + D-Alanine (R01344, EC 2.6.1.21). Catalysed by D-alanine transaminase: QNI11_18080.

Name of this pathway: Metabolic pathways - Sagittula sp. MA-2
KEGG pathway sagz01100
